Eicosanoid metabolism in Homo sapiens
Subsystem of Generic genome-scale metabolic model of Homo sapiens (QuantitativeBiology/ai-hackathon-humangem), a genome-scale metabolic model of Homo sapiens. It holds 59 reactions and 41 genes.

- 20-OH-LTB4 + NADPH + 1.5 O2 → 20-COOH-LTB4 + 2 H2O + NADP+ in the endoplasmic reticulum. Cytochrome P450 Leukotriene B4, no gene assigned. PMID 11160764, 2172735, 3001504.
- 1-lyso-2-arachidonoyl-phosphatidate + H2O ⇌ 2-arachidonoylglycerol + Pi in the Golgi apparatus. Phosphatidate Phosphatase (EC 3.1.3.4), encoded by PLPP3. PMID 11641243.
- 1-lyso-2-arachidonoyl-phosphatidate + H2O ⇌ 2-arachidonoylglycerol + Pi in the endoplasmic reticulum. Phosphatidate Phosphatase (EC 3.1.3.4), encoded by PLPP3. PMID 11641243.
- 2-arachidonoylglycerol + O2 → 12-hydroperoxyeicosatetraenoate-glyceryl-ester in the endoplasmic reticulum. Prostaglandin-Endoperoxide Synthase (EC 1.14.99.1), encoded by PTGS2 or PTGS1. PMID 12244105.
- prostaglandin E2 ⇌ H2O + prostaglandin A2 in the mitochondria. prostaglandin E2 to prostaglandin A2 conversion, no gene assigned. PMID 10200320, 234423.
- GSH + prostaglandin A2 ⇌ S-(PGA2)-glutathione in the mitochondria. Glutathione Transferase (EC 2.5.1.18), encoded by MGST1 or GSTZ1 or GSTK1. PMID 9755286.
- 6,7-dihydro-5-oxo-12-epi-LTB4 + ATP + CoA → 5-oxo-12(R)-hydroxy-eicosa-(8E,10E,14Z)-trienoyl-CoA + AMP + PPi in the mitochondria. long-chain-fatty-acid-CoA ligase (EC 6.2.1.3), encoded by ACSL4 or ACSL3 or ACSL1 or ACSL6 or ACSL5. PMID 9784915.
- 6,7-dihydro-5-oxo-12-epi-LTB4 + ATP + CoA → 5-oxo-12(R)-hydroxy-eicosa-(8E,10E,14Z)-trienoyl-CoA + AMP + PPi in the endoplasmic reticulum. long-chain-fatty-acid-CoA ligase (EC 6.2.1.3), encoded by ACSL4 or ACSL3 or SLC27A2 or ACSL1 or ACSL6 or ACSL5. PMID 9784915.
- 6,7-dihydro-5-oxo-12-epi-LTB4 + ATP + CoA → 5-oxo-12(R)-hydroxy-eicosa-(8E,10E,14Z)-trienoyl-CoA + AMP + PPi in the peroxisome. long-chain-fatty-acid-CoA ligase (EC 6.2.1.3), encoded by ACSL4 or ACSL3 or SLC27A2 or ACSL1 or ACSL6 or ACSL5. PMID 9784915.
- 3(S),12(R)-dihydroxy-5-oxo-eicosa-(8E,10E,14Z)-trienoyl-CoA + NAD+ ⇌ 3,5-dioxo-12(R)-hydroxy-eicosa-(8E,10E,14Z)-trienoyl-CoA + H+ + NADH in the cytosol. 3-hydroxyacyl-CoA dehydrogenase (EC 1.1.1.35), encoded by HSD17B10. PMID 7649996.
- 3-oxo-10(R)-hydroxy-octadeca-(6E,8E,12Z)-trienoyl-CoA + H2O ⇌ 3-oxo-10(R)-hydroxy-octadeca-(6E,8E,12Z)-trienoate + CoA + H+ in the cytosol. palmitoyl-CoA hydrolase (EC 3.1.2.2), encoded by BAAT or ACOT1 or ACOT6. PMID 11673457.
- 3(S),12(S)-dihydroxy-5-oxo-eicosa-(8E,10E,14Z)-trienoyl-CoA + NAD+ ⇌ 3,5-dioxo-12(S)-hydroxy-eicosa-(8E,10E,14Z)-trienoyl-CoA + H+ + NADH in the cytosol. 3-hydroxyacyl-CoA dehydrogenase (EC 1.1.1.35), encoded by HSD17B10. PMID 7649996.
- 3-oxo-10(S)-hydroxy-octadeca-(6E,8E,12Z)-trienoyl-CoA + H2O ⇌ 3-oxo-10(S)-hydroxy-octadeca-(6E,8E,12Z)-trienoate + CoA + H+ in the cytosol. palmitoyl-CoA hydrolase (EC 3.1.2.2), encoded by BAAT or ACOT1 or ACOT6. PMID 11673457.
- prostaglandin J2 ⇌ delta-12-prostaglandin J2 in the mitochondria. FMN reductase (NADPH) (prostaglandin J2) (EC 1.5.1.38, 1.5.1.39, 1.5.1.41), no gene assigned. PMID 11786541, 8521498.
- delta-12-prostaglandin J2 + GSH ⇌ S-(9-deoxy-delta9,12-PGD2)-glutathione in the mitochondria. Glutathione Transferase (EC 2.5.1.18), encoded by MGST1 or GSTZ1 or GSTK1. PMID 9755286.
- prostaglandin J2 ⇌ delta-12-prostaglandin J2 in the endoplasmic reticulum. prostaglandin J2 to delta-12-prostaglandin J2 conversion, no gene assigned. PMID 11786541, 8521498.
- delta-12-prostaglandin J2 + GSH ⇌ S-(9-deoxy-delta9,12-PGD2)-glutathione in the endoplasmic reticulum. Glutathione Transferase (EC 2.5.1.18), encoded by MGST1 or MGST2 or MGST3. PMID 9755286.
- 10,11-dihydro-12-epi-LTB4 + H+ + NADPH + O2 → 20-OH-10,11-dihydro-LTB4 + H2O + NADP+ in the cytosol. Leukotriene-B4 20-Monooxygenase (EC 1.14.14.94), no gene assigned. PMID 8244977, 9862787.
- 10,11-dihydro-12-epi-LTB4 + H+ + NADPH + O2 → 20-OH-10,11-dihydro-LTB4 + H2O + NADP+ in the endoplasmic reticulum. Leukotriene-B4 20-Monooxygenase (EC 1.14.14.94), encoded by CYP4F22 or CYP4F2 or CYP4F3. PMID 8244977, 9862787.
- 3(S),10(R)-OH-octadeca-6-trans-4,12-cis-trienoyl-CoA + H2O ⇌ 3(S),10(R)-OH-octadeca-6-trans-4,12-cis-trienoate + CoA + H+ in the cytosol. palmitoyl-CoA hydrolase (EC 3.1.2.2), encoded by BAAT or ACOT1 or ACOT6. PMID 11673457.
- 10,11-dihydro-12-epi-LTB4 + ATP + CoA → 10,11-dihydro-LTB4-CoA + AMP + PPi in the mitochondria. long-chain-fatty-acid-CoA ligase (EC 6.2.1.3), encoded by ACSL4 or ACSL3 or ACSL1 or ACSL6 or ACSL5. PMID 9784915.
- 10,11-dihydro-12-epi-LTB4 + ATP + CoA → 10,11-dihydro-LTB4-CoA + AMP + PPi in the endoplasmic reticulum. long-chain-fatty-acid-CoA ligase (EC 6.2.1.3), encoded by ACSL4 or ACSL3 or SLC27A2 or ACSL1 or ACSL6 or ACSL5. PMID 9784915.
- 10,11-dihydro-12-epi-LTB4 + ATP + CoA → 10,11-dihydro-LTB4-CoA + AMP + PPi in the peroxisome. long-chain-fatty-acid-CoA ligase (EC 6.2.1.3), encoded by ACSL4 or ACSL3 or SLC27A2 or ACSL1 or ACSL6 or ACSL5. PMID 9784915.
- 3(S),5(S),12(R)-trihydroxy-eicosa-8-trans-6,14-cis-trienoyl-CoA + NAD+ ⇌ 3-oxo-5(S),12(R)-dihydroxy-eicosa-8-trans-6,14-cis-trienoyl-CoA + H+ + NADH in the cytosol. 3-hydroxyacyl-CoA dehydrogenase (EC 1.1.1.35), encoded by HSD17B10. PMID 11368003, 9862787.
- 3 arachidonate + 5 H+ + 5 O2- → 3 9-peroxy-(5Z,7E,11Z,14Z)-eicosatetraenoate + 4 H2O in the cytosol. arachidonate to 9-peroxy-(5Z,7E,11Z,14Z)-eicosatetraenoate conversion, no gene assigned. PMID 2123555.
- 3 arachidonate + 5 H+ + 5 O2- → 3 12-peroxy-(5Z,8Z,10E,14Z)-eicosatetraenoate + 4 H2O in the cytosol. arachidonate to 12-peroxy-(5Z,8Z,10E,14Z)-eicosatetraenoate conversion, no gene assigned. PMID 2123555.
- 4 arachidonate + 5 O2 → 4 8-peroxy-(5Z,9E,11Z,14Z)-eicosatetraenoate + 2 H2O in the cytosol. arachidonate to 8-peroxy-(5Z,9E,11Z,14Z)-eicosatetraenoate conversion, no gene assigned. PMID 2123555.
- 3 arachidonate + 5 H+ + 5 O2- → 3 11-peroxy-(5Z,8Z,12E,14Z)-eicosatetraenoate + 4 H2O in the cytosol. arachidonate to 11-peroxy-(5Z,8Z,12E,14Z)-eicosatetraenoate conversion, no gene assigned. PMID 2123555.
- 15(S)-HPETE ⇌ 15(S)-HEPE + H2O in the cytosol. palmitoyl-CoA hydrolase (15(S)-HPETE) (EC 3.1.2.2), no gene assigned. PMID 11034610.
- (18R)-HEPE + O2 → 5,6-epoxy,(18R)-HEPE + H2O in the nucleus. Arachidonate 5-Lipoxygenase (EC 1.13.11.34), encoded by ALOX5. PMID 11034610.
- 9-deoxy-delta12-PGD2 + GSH ⇌ S-(9-deoxy-delta12-PGD2)-glutathione in the mitochondria. Glutathione Transferase (EC 2.5.1.18), encoded by MGST1 or GSTZ1 or GSTK1. PMID 9755286.
- GSH + prostaglandin J2 ⇌ S-(PGJ2)-glutathione in the mitochondria. Glutathione Transferase (EC 2.5.1.18), encoded by MGST1 or GSTZ1 or GSTK1. PMID 9755286.
- GSH + prostaglandin J2 ⇌ S-(PGJ2)-glutathione in the endoplasmic reticulum. Glutathione Transferase (EC 2.5.1.18), encoded by MGST1 or MGST2 or MGST3. PMID 9755286.
- 2 H+ + prostaglandin D2 ⇌ 9-deoxy-delta12-PGD2 + H2O in the endoplasmic reticulum. arachidonate 5-lipoxygenase (prostaglandin D2) (EC 1.13.11.34), no gene assigned. PMID 9755286.
- 9-deoxy-delta12-PGD2 + GSH ⇌ S-(9-deoxy-delta12-PGD2)-glutathione in the endoplasmic reticulum. Glutathione Transferase (EC 2.5.1.18), encoded by MGST1 or MGST2 or MGST3. PMID 9755286.
- GSH + prostaglandin A2 ⇌ S-(PGA2)-glutathione in the endoplasmic reticulum. Glutathione Transferase (EC 2.5.1.18), encoded by MGST1 or MGST2 or MGST3. PMID 9755286.
- GSH + prostaglandin A1 ⇌ S-(PGA1)-glutathione in the mitochondria. Glutathione Transferase (EC 2.5.1.18), encoded by MGST1 or GSTZ1 or GSTK1. PMID 9755286.
- GSH + prostaglandin A1 ⇌ S-(PGA1)-glutathione in the endoplasmic reticulum. Glutathione Transferase (EC 2.5.1.18), encoded by MGST1 or MGST2 or MGST3. PMID 9755286.
- 18-CoA-18-oxo-dinor-LTB4 + H2O ⇌ CoA + H+ + omega-carboxy-trinor-LTB4 in the cytosol. palmitoyl-CoA hydrolase (EC 3.1.2.2), encoded by BAAT or ACOT1 or ACOT6. PMID 11673457.
- 20-CoA-20-oxo-18r-hydroxy-LTB4 + NAD+ ⇌ 18,20-dioxo-20-CoA-LTB4 + H+ + NADH in the cytosol. 3-hydroxyacyl-CoA dehydrogenase (EC 1.1.1.35), encoded by HSD17B10. PMID 12054595.
- prostaglandin H1 ⇌ prostaglandin E1 in the nucleus. Prostaglandin-E Synthase (EC 5.3.99.3), encoded by PTGES3. PMID 9115911, 9732298.
- 12-oxo-20-carboxy-LTB4 + H+ + NADPH ⇌ 12-oxo-10,11-dihydro-20-COOH-LTB4 + NADP+ in the mitochondria. Carbonyl Reductase (NADPH) (EC 1.1.1.184), encoded by DHRS4. PMID 8244977, 9862787.
- 12-oxo-20-carboxy-LTB4 + H+ + NADPH ⇌ 12-oxo-10,11-dihydro-20-COOH-LTB4 + NADP+ in the peroxisome. Carbonyl Reductase (NADPH) (EC 1.1.1.184), encoded by DHRS4. PMID 8244977, 9862787.
- arachidonate + O2 → 12(R)-HPETE in the cytosol. Arachidonate: oxygen 12-oxidoreductase (EC 1.13.11.-), encoded by ALOX12B.
- (13E)-11alpha-hydroxy-9,15-dioxoprost-13-enoate + H+ + NADPH ⇌ NADP+ + prostaglandin E1 in the cytosol. (13E)-(15S)-11alpha,15-dihydroxy-9-oxoprost-13-enoate:NADP+ 15-oxidoreductase (EC 1.1.1.197), encoded by DHRS4 or CBR1 or CBR3.
- H2O + leukotriene C4 ⇌ glycine + leukotriene F4 in the cytosol. leukotriene C4 hydrolysis, no gene assigned.
- H2O + LTD4 ⇌ glycine + leukotriene E4 in the cytosol. LTD4 hydrolysis, no gene assigned.
- H2O + leukotriene F4 ⇌ glutamate + leukotriene E4 in the cytosol. leukotriene F4 hydrolysis, no gene assigned.
- GSH + leukotriene A4 → leukotriene C4 in the endoplasmic reticulum. leukotriene C4 synthase (GSH) (EC 4.4.1.20), encoded by LTC4S.
- H2O + leukotriene C4 ⇌ glutamate + LTD4 in the endoplasmic reticulum. leukotriene-C4 hydrolase (EC 2.3.2.2), encoded by GGT5 or GGT1 or GGTLC2 or GGT7 or GGTLC1 or GGT6.
- arachidonate + H+ + NADPH + O2 → 12-hydroxy-arachidonate + H2O + NADP+ in the endoplasmic reticulum. cytochrome P450 (arachidonate) (EC 1.14.14.1), encoded by CYP2F1.
- arachidonate + H+ + NADPH + O2 → 18-hydroxy-arachidonate + H2O + NADP+ in the endoplasmic reticulum. cytochrome P450 (arachidonate) (EC 1.14.14.1), encoded by CYP4F8.
- arachidonate + H+ + NADPH + O2 → 20-HETE + H2O + NADP+ in the endoplasmic reticulum. cytochrome P450 (arachidonate) (EC 1.14.14.1), encoded by CYP4F12.
- arachidonate + H+ + NADPH + 2 O2 → H2O + NADP+ + prostaglandin H2 in the cytosol. prostaglandin-endoperoxide synthase (arachidonate) (EC 1.14.99.1), encoded by PTGS2 or PTGS1.
- arachidonate + H+ + NADPH + 2 O2 → H2O + NADP+ + prostaglandin H2 in the endoplasmic reticulum. prostaglandin-endoperoxide synthase (arachidonate) (EC 1.14.99.1), encoded by PTGS2 or PTGS1.
- prostaglandin D2 ⇌ prostaglandin H2 in the endoplasmic reticulum. prostaglandin-D synthase (prostaglandin D2) (EC 5.3.99.2), encoded by PTGDS or HPGDS.
- prostaglandin E2 ⇌ prostaglandin H2 in the endoplasmic reticulum. prostaglandin E synthase (prostaglandin E2) (EC 5.3.99.3), encoded by PTGES3 or PTGES2 or PTGES.
- 20-OH-LTB4 + O2 → 20-COOH-LTB4 + H+ + H2O in the endoplasmic reticulum. 20-OH-LTB4 to 20-COOH-LTB4 conversion, no gene assigned.
- H2O + thromboxane A2 → thromboxane B2 in the cytosol. Formation of Thromboxane B2, no gene assigned. PMID 21962087.

Genes: PTGS2, PTGS1, PLPP3, ACSL4, ACSL3, ACSL1, ACSL6, ACSL5, SLC27A2, HSD17B10, BAAT, ACOT1, ACOT6, CYP4F22, CYP4F2, CYP4F3, ALOX5, MGST1, GSTZ1, GSTK1, MGST2, MGST3, PTGES3, DHRS4, ALOX12B, CBR1, CBR3, GGT5, GGT1, GGTLC2, GGT7, GGTLC1, GGT6, LTC4S, CYP2F1, CYP4F8, CYP4F12, PTGDS, HPGDS, PTGES2, PTGES